A KEGG organism pathway
Organism: Bradyrhizobium genosp. L (Prokaryotes > Bacteria > Alphaproteobacteria > Bradyrhizobium)
The steps and any description are KEGG's general ones. This genome's genes are matched to them by orthology.

## Genes
- IC762_12850: WcaI family glycosyltransferase [K03208]
- wcaF (IC762_12820): colanic acid biosynthesis acetyltransferase WcaF [K03818; EC 2.3.1.-]
- cysE (IC762_22940): serine O-acetyltransferase [K00640; EC 2.3.1.30]
- IC762_05450: serine acetyltransferase [K00640; EC 2.3.1.30]
- IC762_12940: polysaccharide pyruvyl transferase family protein [K13665]
- IC762_09825: UDP-N-acetylglucosamine--LPS N-acetylglucosamine transferase [K25903]
- IC762_09820: hypothetical protein [K25904]

Name of this pathway: Exopolysaccharide biosynthesis - Bradyrhizobium genosp. L
KEGG pathway bgk00543
Class: Metabolism > Glycan biosynthesis and metabolism

Extracellular polysaccharides or exopolysaccharides (EPS) are diverse macromolecules synthesized by microorganisms and secreted into the surrounding environment. Major parts of biofilms for bacterial communities are formed by exopolysaccharides, such as colonic acid, alginate, Psl polysaccharide, poly-N-acetyl-glucosamine and vibrio polysaccharide. Other examples of EPSs include amylovoran and stewartan in plant-pathogenic bacteria, as well as industrially used xanthan.
